One subsystem of Path2Models BMID000000141032, a genome-scale metabolic model of Ralstonia solanacearum (strain GMI1000): 38 reactions and 88 genes.
The model assigns no subsystems; reactions are grouped by the KEGG pathway of their KEGG reaction, so a group may be only a fragment of its pathway. Arrows are two-way because the pipeline did not curate directions.

1. L-2,4-diaminobutyrate:2-oxoglutarate 4-aminotransferase, EC 2.6.1.-, 2.6.1.76
   2-oxoglutarate + L-2,4-diazaniumylbutyrate ⇌ L-aspartate 4-semialdehyde + L-glutamate  (intracellular)
   Genes: RSp1424 or MetaCyc_GCVU_4933_MONOMER
   KEGG R06977

2. L-Aspartate-4-semialdehyde:NADP+ oxidoreductase (phosphorylating), EC 1.2.1.11
   H(+) + 4-phosphonato-L-aspartic acid(2-) + NADPH ⇌ L-aspartate 4-semialdehyde + NADP(+) + phosphate  (intracellular)
   Genes: RSc1987 or MetaCyc_GCVU_2023_MONOMER
   KEGG R02291

3. L-Homoserine:NAD+ oxidoreductase, EC 1.1.1.3
   H(+) + NADH(2-) + L-aspartate 4-semialdehyde ⇌ L-homoserine zwitterion + NAD(+)  (intracellular)
   Genes: RSc1327
   KEGG R01773

4. ATP:L-homoserine O-phosphotransferase, EC 2.7.1.39
   H(+) + O-phosphonato-L-homoserine(2-) + ADP ⇌ ATP + L-homoserine zwitterion  (intracellular)
   Genes: RSc2233 or MetaCyc_GCVU_2273_MONOMER
   KEGG R01771

5. L-homoserine:NADP+ oxidoreductase, EC 1.1.1.3
   H(+) + L-aspartate 4-semialdehyde + NADPH ⇌ L-homoserine zwitterion + NADP(+)  (intracellular)
   Genes: RSc1327 or MetaCyc_GCVU_1349_MONOMER
   KEGG R01775

6. p-Cumic alcohol:NADP+ oxidoreductase, EC 1.2.1.8
   H2O + betaine aldehyde + NADP(+) ⇌ 2 H(+) + betaine + NADPH  (intracellular)
   Genes: RSc1456
   KEGG R02566

7. p-cumic alcohol:NAD+ oxidoreductase, EC 1.2.1.3, 1.2.1.8
   H2O + betaine aldehyde + NAD(+) ⇌ 2 H(+) + NADH(2-) + betaine  (intracellular)
   Genes: RSc1456 or MetaCyc_GCVU_1483_MONOMER
   KEGG R02565

8. Trimethylaminoacetate:L-homosysteine S-methyltransferase, EC 2.1.1.5
   homocysteine zwitterion + betaine ⇌ N,N-dimethylglycine zwitterion + L-methionine zwitterion  (intracellular)
   Genes: RSc0294 or RSc0295 or RSp0676
   KEGG R02821

9. 3-Phospho-D-glycerate:NAD+ 2-oxidoreductase, EC 1.1.1.95
   H(+) + NADH(2-) + 3-phospho-hydroxypyruvate ⇌ 3-phospho-D-glycerate + NAD(+)  (intracellular)
   Genes: RSc0016 or RSp0505 or MetaCyc_GCVU_4009_MONOMER or MetaCyc_GCVU_16_MONOMER
   KEGG R01513

10. 2-Phospho-D-glycerate 2,3-phosphomutase, EC 5.4.2.1, 5.4.2.4
   3-phospho-D-glycerate ⇌ 2-phospho-D-glycerate  (intracellular)
   Genes: RSc0353 or RSc0499 or RSc2015 or MetaCyc_GCVU_2051_MONOMER or MetaCyc_GCVU_354_MONOMER or MetaCyc_GCVU_501_MONOMER
   KEGG R01518

11. ATP:(R)-glycerate 2-phosphotransferase, EC 2.7.1.165, 2.7.1.31
   H(+) + 2-phospho-D-glycerate + ADP ⇌ D-glycerate + ATP  (intracellular)
   KEGG R08572

12. D-Glycerate:NAD+ 2-oxidoreductase, EC 1.1.1.26, 1.1.1.29, 1.1.1.79, 1.1.1.81
   H(+) + NADH(2-) + 3-hydroxypyruvate ⇌ D-glycerate + NAD(+)  (intracellular)
   Genes: RSc0262 or RSc0486 or RSp1449
   KEGG R01388

13. D-Glycerate:NADP+ 2-oxidoreductase, EC 1.1.1.79, 1.1.1.81, 1.1.1.92
   H(+) + 3-hydroxypyruvate + NADPH ⇌ D-glycerate + NADP(+)  (intracellular)
   Genes: RSc0262 or RSc0486 or RSp1449 or MetaCyc_GCVU_4958_MONOMER or MetaCyc_GCVU_488_MONOMER
   KEGG R01392

14. ATP:(R)-glycerate 3-phosphotransferase, EC 2.7.1.31
   H(+) + 3-phospho-D-glycerate + ADP ⇌ D-glycerate + ATP  (intracellular)
   KEGG R01514

15. R08558, EC 1.1.1.-, 1.1.1.1
   H(+) + betaine aldehyde + NADPH ⇌ NADP(+) + choline  (intracellular)
   Genes: RSc3345
   KEGG R08558

16. choline:acceptor 1-oxidoreductase, EC 1.1.99.1
   choline + an oxidized electron acceptor ⇌ AH2 + betaine aldehyde  (intracellular)
   Genes: RSc3345 or MetaCyc_GCVU_3406_MONOMER
   KEGG R01025

17. R08557, EC 1.1.1.-, 1.1.1.1, 1.1.99.1
   H(+) + NADH(2-) + betaine aldehyde ⇌ NAD(+) + choline  (intracellular)
   Genes: RSc3345
   KEGG R08557

18. dihydrolipoylprotein:NAD+ oxidoreductase, EC 1.8.1.4
   H(+) + NADH(2-) + lipoylprotein ⇌ dihydrolipoylprotein + NAD(+)  (intracellular)
   Genes: RSc1271 or RSc1603
   KEGG R03815

19. S-aminomethyldihydrolipoylprotein:(6S)-tetrahydrofolate aminomethyltransferase (ammonia-forming), EC 2.1.2.10
   NH4(+) + dihydrolipoylprotein + (6R)-5,10-methylenetetrahydrofolate ⇌ (6S)-5,6,7,8-tetrahydrofolate + S(8)-aminomethyldihydrolipoylprotein  (intracellular)
   Genes: RSc3293 or RSc0729 or RSp0055
   KEGG R04125

20. glycine:lipoylprotein oxidoreductase (decarboxylating and acceptor-aminomethylating), EC 1.4.4.2
   CO(2) + S(8)-aminomethyldihydrolipoylprotein ⇌ glycine + lipoylprotein  (intracellular)
   Genes: RSc3295
   KEGG R03425

21. L-Allothreonine acetaldehyde-lyase, EC 4.1.2.48, 4.1.2.49, 4.1.2.5
   glycine + acetaldehyde ⇌ L-allothreonine zwitterion  (intracellular)
   Genes: RS05504 or RSc0808
   KEGG R06171

22. sarcosine:oxygen oxidoreductase (demethylating), EC 1.5.3.1
   H2O + sarcosine + dioxygen ⇌ hydrogen peroxide + glycine + formaldehyde  (intracellular)
   Genes: RSc1101 or RSc1102 or RSc1103 or RSc1104 or RSp0046 or RSp0047 or RSp0048 or RSp0049 or MetaCyc_GCVU_3549_MONOMER or MetaCyc_GCVU_3550_MONOMER or MetaCyc_GCVU_3551_MONOMER or MetaCyc_GCVU_3552_MONOMER or MetaCyc_GCVU_1111_MONOMER or MetaCyc_GCVU_1112_MONOMER or MetaCyc_GCVU_1113_MONOMER or MetaCyc_GCVU_1114_MONOMER
   KEGG R00610

23. sarcosine:electron-transfer flavoprotein oxidoreductase (demethylating), EC 1.5.8.3
   H2O + Electron-transferring flavoprotein + sarcosine ⇌ a reduced electron-transfer flavoprotein + glycine + formaldehyde  (intracellular)
   Genes: RSc1101 or RSc1102 or RSc1103 or RSc1104 or RSp0046 or RSp0047 or RSp0048 or RSp0049
   KEGG R00611

24. 5,10-Methylenetetrahydrofolate:glycine hydroxymethyltransferase, EC 2.1.2.1
   (6R)-5,10-methylenetetrahydrofolate + H2O + glycine ⇌ L-serine + (6S)-5,6,7,8-tetrahydrofolate  (intracellular)
   Genes: RSc0729 or RSp0055 or RSc3293 or MetaCyc_GCVU_3558_MONOMER or MetaCyc_GCVU_733_MONOMER
   KEGG R00945

25. O-phospho-L-serine phosphohydrolase, EC 3.1.3.2, 3.1.3.26, 3.1.3.3, 3.1.3.8
   H2O + O-phospho-L-serine ⇌ L-serine + phosphate  (intracellular)
   Genes: RSc1640 or MetaCyc_GCVU_1672_MONOMER
   KEGG R00582

26. L-serine ammonia-lyase, EC 4.2.1.13, 4.3.1.15, 4.3.1.17, 4.3.1.19
   NH4(+) + pyruvate ⇌ L-serine  (intracellular)
   Genes: RSc1100 or RSc3296 or RSp0045 or RS04793 or RSc0449 or RSc0948 or MetaCyc_GCVU_3548_MONOMER or MetaCyc_GCVU_1109_MONOMER or MetaCyc_GCVU_1110_MONOMER or MetaCyc_GCVU_3357_MONOMER
   KEGG R00220

27. CDP-diacylglycerol:L-serine 3-phosphatidyltransferase, EC 2.7.8.8
   H(+) + CMP + 3-sn-phosphatidyl-L-serine ⇌ a CDP-diacylglycerol + L-serine  (intracellular)
   Genes: RSc2073 or MetaCyc_GCVU_2110_MONOMER
   KEGG R01800

28. L-serine hydro-lyase [adding 1-C-(indol-3-yl)glycerol 3-phosphate; L-tryptophan and glyceraldehyde-3-phosphate-forming], EC 4.2.1.20
   H2O + D-glyceraldehyde 3-phosphate + L-tryptophan zwitterion ⇌ L-serine + (1S,2R)-1-C-(indol-3-yl)glycerol 3-phosphate(2-)  (intracellular)
   Genes: RSc1981 or RSc1983 or MetaCyc_GCVU_2017_MONOMER or MetaCyc_GCVU_2019_MONOMER
   KEGG R02722

29. L-Serine:glyoxylate aminotransferase, EC 2.6.1.45
   L-serine + glyoxylate ⇌ glycine + 3-hydroxypyruvate  (intracellular)
   Genes: RSc0729 or RSp0055
   KEGG R00588

30. L-threonine acetaldehyde-lyase (glycine-forming), EC 4.1.2.48, 4.1.2.5
   glycine + acetaldehyde ⇌ L-threonine zwitterion  (intracellular)
   Genes: RS05504 or RSc0808 or MetaCyc_GCVU_4625_MONOMER or MetaCyc_GCVU_814_MONOMER
   KEGG R00751

31. L-threonine ammonia-lyase (2-oxobutanoate-forming), EC 4.3.1.19
   NH4(+) + 2-oxobutanoate ⇌ L-threonine zwitterion  (intracellular)
   Genes: RS04793 or RSc0449 or RSc0948 or MetaCyc_GCVU_5025_MONOMER or MetaCyc_GCVU_451_MONOMER
   KEGG R00996

32. O-phospho-L-homoserine phosphate-lyase (adding water;L-threonine-forming), EC 4.2.3.1, 4.2.99.2
   O-phosphonato-L-homoserine(2-) + H2O ⇌ L-threonine zwitterion + phosphate  (intracellular)
   Genes: RSc1328 or MetaCyc_GCVU_1350_MONOMER
   KEGG R01466

33. L-threonine:NAD+ oxidoreductase, EC 1.1.1.103
   2 H(+) + NADH(2-) + L-2-amino-3-oxobutanoate ⇌ L-threonine zwitterion + NAD(+)  (intracellular)
   KEGG R01465

34. Acetyl-CoA:glycine C-acetyltransferase, EC 2.3.1.29, 2.3.1.37
   H(+) + CoA + L-2-amino-3-oxobutanoate ⇌ acetyl-CoA(4-) + glycine  (intracellular)
   Genes: RSp0961 or MetaCyc_GCVU_4470_MONOMER
   KEGG R00371

35. 3-Phosphoserine:2-oxoglutarate aminotransferase, EC 2.6.1.52
   2-oxoglutarate + O-phospho-L-serine ⇌ 3-phospho-hydroxypyruvate + L-glutamate  (intracellular)
   Genes: RSc0903 or MetaCyc_GCVU_909_MONOMER
   KEGG R04173

36. ATP:L-aspartate 4-phosphotransferase, EC 2.7.2.4
   ATP + L-aspartate(1-) ⇌ 4-phosphonato-L-aspartic acid(2-) + ADP  (intracellular)
   Genes: RSc1171 or MetaCyc_GCVU_1184_MONOMER
   KEGG R00480

37. D-serine ammonia-lyase, EC 4.3.1.18
   NH4(+) + pyruvate ⇌ D-serine zwitterion  (intracellular)
   Genes: RSp1185 or MetaCyc_GCVU_4694_MONOMER
   KEGG R00221

38. aminoacetone:oxygen oxidoreductase(deaminating), EC 1.4.3.21, 1.4.3.4
   NH4(+) + hydrogen peroxide + methylglyoxal ⇌ ammonioacetone + H2O + dioxygen  (intracellular)
   KEGG R02529

Genes: RSc0353, RSc0499, RSc2015, MetaCyc_GCVU_2051_MONOMER, MetaCyc_GCVU_354_MONOMER, MetaCyc_GCVU_501_MONOMER, RSp1424, MetaCyc_GCVU_4933_MONOMER, RSc3345, MetaCyc_GCVU_3406_MONOMER, RSc1456, MetaCyc_GCVU_1483_MONOMER, RSc0016, RSp0505, MetaCyc_GCVU_4009_MONOMER, MetaCyc_GCVU_16_MONOMER, RS05504, RSc0808, RSc1171, MetaCyc_GCVU_1184_MONOMER, RSc0903, MetaCyc_GCVU_909_MONOMER, RSc1101, RSc1102, RSc1103, RSc1104, RSp0046, RSp0047, RSp0048, RSp0049, MetaCyc_GCVU_3549_MONOMER, MetaCyc_GCVU_3550_MONOMER, MetaCyc_GCVU_3551_MONOMER, MetaCyc_GCVU_3552_MONOMER, MetaCyc_GCVU_1111_MONOMER, MetaCyc_GCVU_1112_MONOMER, MetaCyc_GCVU_1113_MONOMER, MetaCyc_GCVU_1114_MONOMER, RSc1640, MetaCyc_GCVU_1672_MONOMER, RSc0729, RSp0055, RSc3293, MetaCyc_GCVU_3558_MONOMER, MetaCyc_GCVU_733_MONOMER, RS04793, RSc0449, RSc0948, MetaCyc_GCVU_5025_MONOMER, MetaCyc_GCVU_451_MONOMER, MetaCyc_GCVU_4625_MONOMER, MetaCyc_GCVU_814_MONOMER, RSc1328, MetaCyc_GCVU_1350_MONOMER, RSp0961, MetaCyc_GCVU_4470_MONOMER, RSc1987, MetaCyc_GCVU_2023_MONOMER, RSc1100, RSc3296, RSp0045, MetaCyc_GCVU_3548_MONOMER, MetaCyc_GCVU_1109_MONOMER, MetaCyc_GCVU_1110_MONOMER, MetaCyc_GCVU_3357_MONOMER, RSc2233, MetaCyc_GCVU_2273_MONOMER, RSc3295, RSc1327, MetaCyc_GCVU_1349_MONOMER, RSp1185, MetaCyc_GCVU_4694_MONOMER, RSc0262, RSc0486, RSp1449, MetaCyc_GCVU_4958_MONOMER, MetaCyc_GCVU_488_MONOMER, RSc1271, RSc1603, RSc2073, MetaCyc_GCVU_2110_MONOMER, RSc1981, RSc1983, MetaCyc_GCVU_2017_MONOMER, MetaCyc_GCVU_2019_MONOMER, RSc0294, RSc0295, RSp0676

Subsystem: Glycine, serine and threonine metabolism